# Metabolic pathways - Octadecabacter temperatus (part 4 of 8)
KEGG pathway otm01100
Organism: Octadecabacter temperatus (Prokaryotes > Bacteria > Alphaproteobacteria > Octadecabacter)
The steps and any description are KEGG's general ones. This genome's genes are matched to them by orthology.

[Tetrahydrofolate biosynthesis, GTP => THF (module M00126, partly present)]
(7) 7,8-Dihydroneopterin <=> 6-(Hydroxymethyl)-7,8-dihydropterin. 7,8-Dihydroneopterin <=> Glycolaldehyde + 6-(Hydroxymethyl)-7,8-dihydropterin (R03504, EC 4.1.2.25). Catalysed by 7,8-dihydroneopterin aldolase/epimerase/oxygenase: OSB_09710.
(8) 6-(Hydroxymethyl)-7,8-dihydropterin <=> 6-Hydroxymethyl-7,8-dihydropterin diphosphate. ATP + 6-(Hydroxymethyl)-7,8-dihydropterin <=> AMP + 6-Hydroxymethyl-7,8-dihydropterin diphosphate (R03503, EC 2.7.6.3). Catalysed by 2-amino-4-hydroxy-6-hydroxymethyldihydropteridine diphosphokinase: sulD (OSB_02050).
(9) From the product of step 7: 6-(Hydroxymethyl)-7,8-dihydropterin <=> Dihydropteroate. 6-(Hydroxymethyl)-7,8-dihydropterin + 4-Aminobenzoate <=> Dihydropteroate + H2O (R03066, EC 2.5.1.15). Catalysed by dihydropteroate synthase: folP (OSB_09720).
(10) From the product of step 8: 6-Hydroxymethyl-7,8-dihydropterin diphosphate <=> Dihydropteroate. 6-Hydroxymethyl-7,8-dihydropterin diphosphate + 4-Aminobenzoate <=> Diphosphate + Dihydropteroate (R03067, EC 2.5.1.15). Catalysed by dihydropteroate synthase: folP.
(11) Dihydropteroate <=> Dihydrofolate. ATP + Dihydropteroate + L-Glutamate <=> ADP + Orthophosphate + Dihydrofolate (R02237, EC 6.3.2.12, 6.3.2.17). Catalysed by dihydrofolate synthase / folylpolyglutamate synthase: fgs (OSB_01220).
(12) Dihydrofolate <=> Tetrahydrofolate. Reaction R00936 or R00939. No gene is listed for this step.

[Histidine biosynthesis, PRPP => histidine (module M00026, partly present)]
(1) 5-Phospho-alpha-D-ribose 1-diphosphate <=> 1-(5-Phospho-D-ribosyl)-ATP. 1-(5-Phospho-D-ribosyl)-ATP + Diphosphate <=> ATP + 5-Phospho-alpha-D-ribose 1-diphosphate (R01071, EC 2.4.2.17). Catalysed by ATP phosphoribosyltransferase: hisG (OSB_05550); ATP phosphoribosyltransferase regulatory subunit: hisZ (OSB_05540).
(2) 1-(5-Phospho-D-ribosyl)-ATP <=> Phosphoribosyl-AMP. 1-(5-Phospho-D-ribosyl)-ATP + H2O <=> Phosphoribosyl-AMP + Diphosphate (R04035, EC 3.6.1.31). Catalysed by phosphoribosyl-ATP pyrophosphohydrolase: hisE (OSB_10660).
(3) Phosphoribosyl-AMP <=> 5-(5-Phospho-D-ribosylaminoformimino)-1-(5-phosphoribosyl)-imidazole-4-carboxamide. Phosphoribosyl-AMP + H2O <=> 5-(5-Phospho-D-ribosylaminoformimino)-1-(5-phosphoribosyl)-imidazole-4-carboxamide (R04037, EC 3.5.4.19). Catalysed by phosphoribosyl-AMP cyclohydrolase: OSB_15290.
(4) 5-(5-Phospho-D-ribosylaminoformimino)-1-(5-phosphoribosyl)-imidazole-4-carboxamide <=> N-(5'-Phospho-D-1'-ribulosylformimino)-5-amino-1-(5''-phospho-D-ribosyl)-4-imidazolecarboxamide (R04640, EC 5.3.1.16). Catalysed by phosphoribosylformimino-5-aminoimidazole carboxamide ribotide isomerase: hisA (OSB_10690).
(5) N-(5'-Phospho-D-1'-ribulosylformimino)-5-amino-1-(5''-phospho-D-ribosyl)-4-imidazolecarboxamide <=> D-erythro-1-(Imidazol-4-yl)glycerol 3-phosphate. N-(5'-Phospho-D-1'-ribulosylformimino)-5-amino-1-(5''-phospho-D-ribosyl)-4-imidazolecarboxamide + L-Glutamine <=> D-erythro-1-(Imidazol-4-yl)glycerol 3-phosphate + 1-(5'-Phosphoribosyl)-5-amino-4-imidazolecarboxamide + L-Glutamate (R04558, EC 4.3.2.10). Catalysed by imidazole glycerol-phosphate synthase subunit HisF: hisF (OSB_10670); imidazole glycerol-phosphate synthase subunit HisH: hisH1 (OSB_10710).
(6) D-erythro-1-(Imidazol-4-yl)glycerol 3-phosphate <=> 3-(Imidazol-4-yl)-2-oxopropyl phosphate. D-erythro-1-(Imidazol-4-yl)glycerol 3-phosphate <=> 3-(Imidazol-4-yl)-2-oxopropyl phosphate + H2O (R03457, EC 4.2.1.19). Catalysed by imidazoleglycerol-phosphate dehydratase: hisB (OSB_10720).
(7) 3-(Imidazol-4-yl)-2-oxopropyl phosphate <=> L-Histidinol phosphate. L-Histidinol phosphate + 2-Oxoglutarate <=> 3-(Imidazol-4-yl)-2-oxopropyl phosphate + L-Glutamate (R03243, EC 2.6.1.9). Catalysed by histidinol-phosphate aminotransferase: hisC2 (OSB_06190), hisC (OSB_08330).
(8) L-Histidinol phosphate <=> L-Histidinol. Reaction R03013. No gene is listed for this step.
(9) L-Histidinol <=> L-Histidinal. L-Histidinol + NAD+ <=> L-Histidinal + NADH + H+ (R03012, EC 1.1.1.23). Catalysed by histidinol dehydrogenase: hisD (OSB_03850).
(10) L-Histidinal <=> L-Histidine. L-Histidinal + H2O + NAD+ <=> L-Histidine + NADH + H+ (R01163, EC 1.1.1.23). Catalysed by histidinol dehydrogenase: hisD.

[KDO2-lipid A biosynthesis, Raetz pathway, LpxL-LpxM type (module M00060, partly present)]
(1) UDP-N-acetyl-alpha-D-glucosamine <=> UDP-3-O-(3-hydroxytetradecanoyl)-N-acetylglucosamine. (3R)-3-Hydroxytetradecanoyl-[acyl-carrier protein] + UDP-N-acetyl-alpha-D-glucosamine <=> Acyl-carrier protein + UDP-3-O-(3-hydroxytetradecanoyl)-N-acetylglucosamine (R04567, EC 2.3.1.129). Catalysed by UDP-N-acetylglucosamine acyltransferase: lpxA (OSB_13940).
(2) UDP-3-O-(3-hydroxytetradecanoyl)-N-acetylglucosamine <=> UDP-3-O-(3-hydroxytetradecanoyl)-D-glucosamine. UDP-3-O-(3-hydroxytetradecanoyl)-N-acetylglucosamine + H2O <=> UDP-3-O-(3-hydroxytetradecanoyl)-D-glucosamine + Acetate (R04587, EC 3.5.1.108). Catalysed by UDP-3-O-[3-hydroxymyristoyl] N-acetylglucosamine deacetylase: lpxC (OSB_11130).
(3) UDP-3-O-(3-hydroxytetradecanoyl)-D-glucosamine <=> UDP-2,3-bis(3-hydroxytetradecanoyl)glucosamine. UDP-3-O-(3-hydroxytetradecanoyl)-D-glucosamine + (3R)-3-Hydroxytetradecanoyl-[acyl-carrier protein] <=> UDP-2,3-bis(3-hydroxytetradecanoyl)glucosamine + Acyl-carrier protein (R04550, EC 2.3.1.191). Catalysed by UDP-3-O-[3-hydroxymyristoyl] glucosamine N-acyltransferase: lpxD (OSB_13630).
(4) UDP-2,3-bis(3-hydroxytetradecanoyl)glucosamine <=> Lipid X. UDP-2,3-bis(3-hydroxytetradecanoyl)glucosamine + H2O <=> UMP + Lipid X (R04549, EC 3.6.1.54). Catalysed by UDP-2,3-diacylglucosamine hydrolase: OSB_13950.
(5) UDP-2,3-bis(3-hydroxytetradecanoyl)glucosamine + Lipid X <=> Lipid A disaccharide. UDP-2,3-bis(3-hydroxytetradecanoyl)glucosamine + Lipid X <=> UDP + Lipid A disaccharide (R04606, EC 2.4.1.182). Catalysed by lipid-A-disaccharide synthase: lpxB (OSB_13960).
(6) Lipid A disaccharide <=> 2,3,2'3'-Tetrakis(3-hydroxytetradecanoyl)-D-glucosaminyl-1,6-beta-D-glucosamine 1,4'-bisphosphate. ATP + Lipid A disaccharide <=> ADP + 2,3,2'3'-Tetrakis(3-hydroxytetradecanoyl)-D-glucosaminyl-1,6-beta-D-glucosamine 1,4'-bisphosphate (R04657, EC 2.7.1.130). Catalysed by tetraacyldisaccharide 4'-kinase: lpxK (OSB_30750).
(7) 2,3,2'3'-Tetrakis(3-hydroxytetradecanoyl)-D-glucosaminyl-1,6-beta-D-glucosamine 1,4'-bisphosphate <=> 3-Deoxy-D-manno-octulosonyl-lipid IV(A). 2,3,2'3'-Tetrakis(3-hydroxytetradecanoyl)-D-glucosaminyl-1,6-beta-D-glucosamine 1,4'-bisphosphate + CMP-3-deoxy-D-manno-octulosonate <=> 3-Deoxy-D-manno-octulosonyl-lipid IV(A) + CMP (R04658, EC 2.4.99.12). Catalysed by 3-deoxy-D-manno-octulosonic-acid transferase: waaA_1 (OSB_23430), waaA_2 (OSB_26850), waaA_3 (OSB_30740).
(8) 3-Deoxy-D-manno-octulosonyl-lipid IV(A) <=> KDO2-lipid IVA. 3-Deoxy-D-manno-octulosonyl-lipid IV(A) + CMP-3-deoxy-D-manno-octulosonate <=> KDO2-lipid IVA + CMP (R05074, EC 2.4.99.13). Catalysed by 3-deoxy-D-manno-octulosonic-acid transferase: waaA_1, waaA_2, waaA_3.
(9) KDO2-lipid IVA <=> Lauroyl-KDO2-lipid IV(A). Dodecanoyl-[acyl-carrier protein] + KDO2-lipid IVA <=> Lauroyl-KDO2-lipid IV(A) + Acyl-carrier protein (R05146, EC 2.3.1.241). Catalysed by Kdo2-lipid IVA lauroyltransferase/acyltransferase: htrB (OSB_23360).
(10) Lauroyl-KDO2-lipid IV(A) <=> KDO2-lipid A. Reaction R05075. No gene is listed for this step.

[Cobalamin biosynthesis, aerobic, uroporphyrinogen III => precorrin 2 => cobyrinate a,c-diamide (module M00925, partly present)]
(1) Uroporphyrinogen III <=> Precorrin 2. Reaction R03194 (cysG_1, cysG_2, cobA), as in step 1 of module M00924.
(2) Precorrin 2 <=> Precorrin 3A. S-Adenosyl-L-methionine + Precorrin 2 <=> S-Adenosyl-L-homocysteine + Precorrin 3A + H+ (R03948, EC 2.1.1.130). Catalysed by precorrin-2/cobalt-factor-2 C20-methyltransferase: cobI.
(3) Precorrin 3A <=> Precorrin 3B. Reaction R05217. No gene is listed for this step.
(4) Precorrin 3B <=> Precorrin 4. S-Adenosyl-L-methionine + Precorrin 3B <=> S-Adenosyl-L-homocysteine + Precorrin 4 (R05180, EC 2.1.1.131). Catalysed by cobalt-precorrin 5A hydrolase / cobalt-factor III methyltransferase / precorrin-3B C17-methyltransferase: cobJ.
(5) Precorrin 4 <=> Precorrin 5. S-Adenosyl-L-methionine + Precorrin 4 <=> S-Adenosyl-L-homocysteine + Precorrin 5 (R05181, EC 2.1.1.133). Catalysed by precorrin-4/cobalt-precorrin-4 C11-methyltransferase: cobM.
(6) Precorrin 5 <=> Precorrin 6X. Reaction R05219. No gene is listed for this step.
(7) Precorrin 6X <=> Precorrin 6Y. Precorrin 6Y + NADP+ <=> Precorrin 6X + NADPH + H+ (R05150, EC 1.3.1.54). Catalysed by precorrin-6A/cobalt-precorrin-6A reductase: cobK.
(8) Precorrin 6Y <=> Precorrin 8X. 2 S-Adenosyl-L-methionine + Precorrin 6Y <=> 2 S-Adenosyl-L-homocysteine + Precorrin 8X + CO2 (R05149, EC 2.1.1.132). Catalysed by precorrin-6B C5,15-methyltransferase / cobalt-precorrin-6B C5,C15-methyltransferase: cobL.
(9) Precorrin 8X <=> Hydrogenobyrinate (R05177, EC 5.4.99.61). Catalysed by precorrin-8X/cobalt-precorrin-8 methylmutase: cobH.
(10) Hydrogenobyrinate <=> Hydrogenobyrinate a,c diamide. Hydrogenobyrinate + 2 L-Glutamine + 2 ATP + 2 H2O <=> Hydrogenobyrinate a,c diamide + 2 Orthophosphate + 2 L-Glutamate + 2 ADP (R05224, EC 6.3.5.9). Catalysed by cobyrinic acid a,c-diamide synthase: cobB.
(11) Hydrogenobyrinate a,c diamide <=> Cob(II)yrinate a,c diamide. Hydrogenobyrinate a,c diamide + Cobalt ion + ATP + H2O <=> Cob(II)yrinate a,c diamide + Orthophosphate + ADP + H+ (R05227, EC 6.6.1.2). Catalysed by cobaltochelatase CobN: cobN (OSB_01750); cobaltochelatase CobS: cobS_2 (OSB_11250); cobaltochelatase CobT: cobT (OSB_11210).

[Riboflavin biosynthesis, plants and bacteria, GTP => riboflavin/FMN/FAD (module M00125, partly present)]
(1) GTP <=> 2,5-Diamino-6-(5-phospho-D-ribosylamino)pyrimidin-4(3H)-one. GTP + 4 H2O <=> Formate + 2,5-Diamino-6-(5-phospho-D-ribosylamino)pyrimidin-4(3H)-one + 2 Orthophosphate (R00425, EC 3.5.4.25). Catalysed by GTP cyclohydrolase II: ribA (OSB_30500); 3,4-dihydroxy 2-butanone 4-phosphate synthase / GTP cyclohydrolase II: ribBA (OSB_09270).
(2) 2,5-Diamino-6-(5-phospho-D-ribosylamino)pyrimidin-4(3H)-one <=> 5-Amino-6-(5'-phosphoribosylamino)uracil. 2,5-Diamino-6-(5-phospho-D-ribosylamino)pyrimidin-4(3H)-one + H2O <=> 5-Amino-6-(5'-phosphoribosylamino)uracil + Ammonia (R03459, EC 3.5.4.26). Catalysed by diaminohydroxyphosphoribosylaminopyrimidine deaminase / 5-amino-6-(5-phosphoribosylamino)uracil reductase: ribD (OSB_09200).
(3) 5-Amino-6-(5'-phosphoribosylamino)uracil <=> 5-Amino-6-(5'-phospho-D-ribitylamino)uracil. 5-Amino-6-(5'-phospho-D-ribitylamino)uracil + NADP+ <=> 5-Amino-6-(5'-phosphoribosylamino)uracil + NADPH + H+ (R03458, EC 1.1.1.193). Catalysed by diaminohydroxyphosphoribosylaminopyrimidine deaminase / 5-amino-6-(5-phosphoribosylamino)uracil reductase: ribD.
(4) 5-Amino-6-(5'-phospho-D-ribitylamino)uracil <=> 5-Amino-6-(1-D-ribitylamino)uracil. Reaction R07280. No gene is listed for this step.
(5) New starting compound: D-Ribulose 5-phosphate <=> L-3,4-Dihydroxybutan-2-one 4-phosphate. D-Ribulose 5-phosphate <=> L-3,4-Dihydroxybutan-2-one 4-phosphate + Formate (R07281, EC 4.1.99.12). Catalysed by 3,4-dihydroxy 2-butanone 4-phosphate synthase / GTP cyclohydrolase II: ribBA.
(6) 5-Amino-6-(1-D-ribitylamino)uracil + L-3,4-Dihydroxybutan-2-one 4-phosphate <=> 6,7-Dimethyl-8-(D-ribityl)lumazine. 5-Amino-6-(1-D-ribitylamino)uracil + L-3,4-Dihydroxybutan-2-one 4-phosphate <=> 6,7-Dimethyl-8-(D-ribityl)lumazine + 2 H2O + Orthophosphate (R04457, EC 2.5.1.78). Catalysed by 6,7-dimethyl-8-ribityllumazine synthase: ribH2 (OSB_00620), ribH1 (OSB_09280).
(7) 6,7-Dimethyl-8-(D-ribityl)lumazine <=> Riboflavin. 2 6,7-Dimethyl-8-(D-ribityl)lumazine <=> Riboflavin + 5-Amino-6-(1-D-ribitylamino)uracil (R00066, EC 2.5.1.9). Catalysed by riboflavin synthase: ribE (OSB_09240).
(8) Riboflavin <=> FMN. ATP + Riboflavin <=> ADP + FMN (R00549, EC 2.7.1.26). Catalysed by riboflavin kinase / FMN adenylyltransferase: ribF (OSB_06600).
(9) FMN <=> FAD. ATP + FMN <=> Diphosphate + FAD (R00161, EC 2.7.7.2). Catalysed by riboflavin kinase / FMN adenylyltransferase: ribF.

[Deoxyribonucleotide biosynthesis, ADP/GDP/CDP/UDP => dATP/dGTP/dCTP/dUTP (module M00053, partly present)]
(1) ADP <=> dADP. dADP + Thioredoxin disulfide + H2O <=> Thioredoxin + ADP (R02017, EC 1.17.4.1). Catalysed by ribonucleoside-diphosphate reductase alpha chain: nrdZ_1 (OSB_05580), nrdJ (OSB_16410), nrdZ_2 (OSB_20930).
(2) dADP <=> dATP. ATP + dADP <=> ADP + dATP (R01137, EC 2.7.4.6). Catalysed by nucleoside-diphosphate kinase: ndk.
(3) New starting compound: GDP <=> dGDP. dGDP + Thioredoxin disulfide + H2O <=> GDP + Thioredoxin (R02019, EC 1.17.4.1). Catalysed by ribonucleoside-diphosphate reductase alpha chain: nrdZ_1, nrdJ, nrdZ_2.
(4) dGDP <=> dGTP. ATP + dGDP <=> ADP + dGTP (R01857, EC 2.7.4.6). Catalysed by nucleoside-diphosphate kinase: ndk.
(5) New starting compound: CDP <=> dCDP. dCDP + Thioredoxin disulfide + H2O <=> Thioredoxin + CDP (R02024, EC 1.17.4.1). Catalysed by ribonucleoside-diphosphate reductase alpha chain: nrdZ_1, nrdJ, nrdZ_2.
(6) dCDP <=> dCTP. ATP + dCDP <=> ADP + dCTP (R02326, EC 2.7.4.6). Catalysed by nucleoside-diphosphate kinase: ndk.
(7) New starting compound: UDP <=> dUDP. dUDP + Thioredoxin disulfide + H2O <=> Thioredoxin + UDP (R02018, EC 1.17.4.1). Catalysed by ribonucleoside-diphosphate reductase alpha chain: nrdZ_1, nrdJ, nrdZ_2.
(8) dUDP <=> dUTP. ATP + dUDP <=> ADP + dUTP (R02331, EC 2.7.4.6). Catalysed by nucleoside-diphosphate kinase: ndk.

[Pimeloyl-ACP biosynthesis, BioC-BioH pathway, malonyl-ACP => pimeloyl-ACP (module M00572, partly present)]
(1) Malonyl-[acyl-carrier protein] <=> Malonyl-[acp] methyl ester. Reaction R09543. No gene is listed for this step.
(2) Malonyl-[acp] methyl ester <=> 3-Ketoglutaryl-[acp] methyl ester. Malonyl-[acp] methyl ester + Malonyl-[acyl-carrier protein] <=> 3-Ketoglutaryl-[acp] methyl ester + CO2 + Acyl-carrier protein (R10115, EC 2.3.1.179, 2.3.1.41). Catalysed by 3-oxoacyl-[acyl-carrier-protein] synthase I: fabB; 3-oxoacyl-[acyl-carrier-protein] synthase II: fabF_2.
(3) 3-Ketoglutaryl-[acp] methyl ester <=> 3-Hydroxyglutaryl-[acp] methyl ester. 3-Ketoglutaryl-[acp] methyl ester + NADPH + H+ <=> 3-Hydroxyglutaryl-[acp] methyl ester + NADP+ (R10116, EC 1.1.1.100). Catalysed by 3-oxoacyl-[acyl-carrier protein] reductase: fabG_1, fabG_2, ycdF_2, fabG_3.
(4) 3-Hydroxyglutaryl-[acp] methyl ester <=> Enoylglutaryl-[acp] methyl ester. 3-Hydroxyglutaryl-[acp] methyl ester <=> Enoylglutaryl-[acp] methyl ester + H2O (R10117, EC 4.2.1.59). Catalysed by 3-hydroxyacyl-[acyl-carrier-protein] dehydratase: fabZ.
(5) Enoylglutaryl-[acp] methyl ester <=> Glutaryl-[acp] methyl ester. Enoylglutaryl-[acp] methyl ester + NADPH + H+ <=> Glutaryl-[acp] methyl ester + NADP+ (R10118, EC 1.3.1.10). Catalysed by enoyl-[acyl-carrier protein] reductase I: fabI_1, fabI_2.
(6) Glutaryl-[acp] methyl ester <=> 3-Ketopimeloyl-[acp] methyl ester. Glutaryl-[acp] methyl ester + Malonyl-[acyl-carrier protein] <=> 3-Ketopimeloyl-[acp] methyl ester + CO2 + Acyl-carrier protein (R10119, EC 2.3.1.179, 2.3.1.41). Catalysed by 3-oxoacyl-[acyl-carrier-protein] synthase I: fabB; 3-oxoacyl-[acyl-carrier-protein] synthase II: fabF_2.
(7) 3-Ketopimeloyl-[acp] methyl ester <=> 3-Hydroxypimeloyl-[acp] methyl ester. 3-Ketopimeloyl-[acp] methyl ester + NADPH + H+ <=> 3-Hydroxypimeloyl-[acp] methyl ester + NADP+ (R10120, EC 1.1.1.100). Catalysed by 3-oxoacyl-[acyl-carrier protein] reductase: fabG_1, fabG_2, ycdF_2, fabG_3.
(8) 3-Hydroxypimeloyl-[acp] methyl ester <=> Enoylpimeloyl-[acp] methyl ester. 3-Hydroxypimeloyl-[acp] methyl ester <=> Enoylpimeloyl-[acp] methyl ester + H2O (R10121, EC 4.2.1.59). Catalysed by 3-hydroxyacyl-[acyl-carrier-protein] dehydratase: fabZ.
(9) Enoylpimeloyl-[acp] methyl ester <=> Pimeloyl-[acyl-carrier protein] methyl ester. Enoylpimeloyl-[acp] methyl ester + NADPH + H+ <=> Pimeloyl-[acyl-carrier protein] methyl ester + NADP+ (R10122, EC 1.3.1.10). Catalysed by enoyl-[acyl-carrier protein] reductase I: fabI_1, fabI_2.
(10) Pimeloyl-[acyl-carrier protein] methyl ester <=> Pimeloyl-[acyl-carrier protein]. Reaction R09725. No gene is listed for this step.

[Formaldehyde assimilation, serine pathway (module M00346, partly present)]
(1) Glycine <=> L-Serine. Reaction R00945 (glyA1, OSB_33080), as in step 1 of module M00140.
(2) L-Serine <=> Hydroxypyruvate. L-Serine + Glyoxylate <=> Hydroxypyruvate + Glycine (R00588, EC 2.6.1.45). Catalysed by alanine-glyoxylate transaminase / serine-glyoxylate transaminase / serine-pyruvate transaminase: OSB_08310.
(3) Hydroxypyruvate <=> D-Glycerate. D-Glycerate + NAD+ <=> Hydroxypyruvate + NADH + H+ (R01388, EC 1.1.1.26, 1.1.1.81). Catalysed by glyoxylate reductase: OSB_05310; glyoxylate/hydroxypyruvate reductase: ghrA (OSB_26000).
(4) D-Glycerate <=> 2-Phospho-D-glycerate. D-Glycerate + ATP <=> 2-Phospho-D-glycerate + ADP (R08572, EC 2.7.1.165). Catalysed by glycerate 2-kinase: ttuD_1 (OSB_03590), ttuD_2 (OSB_26830).
(5) 2-Phospho-D-glycerate <=> Phosphoenolpyruvate. Reaction R00658 (eno), as in step 2 of module M00003.
(6) Phosphoenolpyruvate <=> Oxaloacetate. Reaction R00345. No gene is listed for this step.
(7) Oxaloacetate <=> (S)-Malate. Reaction R00342 (mdh), as in step 10 of module M00009.
(8) (S)-Malate <=> L-Malyl-CoA. Reaction R01256. No gene is listed for this step.
(9) L-Malyl-CoA <=> Glyoxylate. Reaction R00473 (mcl1), as in step 10 of module M00373.
(10) Glyoxylate <=> Glycine. Reaction R00588 (OSB_08310), as in step 2 of module M00346.

[Methionine biosynthesis, aspartate => homoserine => methionine (module M00017, partly present)]
(1) L-Aspartate <=> 4-Phospho-L-aspartate. Reaction R00480 (ask), as in step 1 of module M00016.
(2) 4-Phospho-L-aspartate <=> L-Aspartate 4-semialdehyde. Reaction R02291 (asd2), as in step 2 of module M00016.
(3) L-Aspartate 4-semialdehyde <=> L-Homoserine. L-Homoserine + NAD+ <=> L-Aspartate 4-semialdehyde + NADH + H+ (R01773, EC 1.1.1.3). Catalysed by homoserine dehydrogenase: hom (OSB_22570). Alternatively: L-Homoserine + NADP+ <=> L-Aspartate 4-semialdehyde + NADPH + H+ (R01775, EC 1.1.1.3). Catalysed by homoserine dehydrogenase: hom.
(4) L-Homoserine <=> O-Succinyl-L-homoserine. Succinyl-CoA + L-Homoserine <=> CoA + O-Succinyl-L-homoserine (R01777, EC 2.3.1.46). Catalysed by homoserine O-succinyltransferase/O-acetyltransferase: metA (OSB_14050).
(5) O-Succinyl-L-homoserine <=> L-Cystathionine. Reaction R03260. No gene is listed for this step.
(6) From the product of step 3: L-Homoserine <=> O-Phospho-L-homoserine. Reaction R01771. No gene is listed for this step.
(7) O-Phospho-L-homoserine <=> L-Cystathionine. Reaction R13363. No gene is listed for this step.
(8) L-Cystathionine <=> L-Homocysteine. L-Cystathionine + H2O <=> L-Homocysteine + Ammonia + Pyruvate (R01286, EC 4.4.1.13). Catalysed by cysteine-S-conjugate beta-lyase: patB (OSB_01970).
(9) L-Homocysteine <=> L-Methionine. 5-Methyltetrahydrofolate + L-Homocysteine <=> Tetrahydrofolate + L-Methionine (R00946, EC 2.1.1.13). Catalysed by 5-methyltetrahydrofolate--homocysteine methyltransferase: acsE (OSB_15390), yitJ (OSB_17760).

[Lysine degradation, bacteria, L-lysine => glutarate => succinate/acetyl-CoA (module M00957, partly present)]
(1) L-Lysine <=> 5-Aminopentanamide. Reaction R00449. No gene is listed for this step.
(2) 5-Aminopentanamide <=> 5-Aminopentanoate. 5-Aminopentanamide + H2O <=> 5-Aminopentanoate + Ammonia (R02273, EC 3.5.1.30). Catalysed by 5-aminopentanamidase: ramA (OSB_15800).
(3) 5-Aminopentanoate <=> 5-Oxopentanoate. Reaction R02274. No gene is listed for this step.
(4) 5-Oxopentanoate <=> Glutarate. 5-Oxopentanoate + NAD+ + H2O <=> Glutarate + NADH + H+ (R02401, EC 1.2.1.20). Catalysed by succinate-semialdehyde dehydrogenase / glutarate-semialdehyde dehydrogenase: davD (OSB_27230).
(5) Glutarate + 2-Oxoglutarate <=> (S)-2-Hydroxyglutarate + Succinate. Reaction R12216. No gene is listed for this step.
(6) (S)-2-Hydroxyglutarate <=> 2-Oxoglutarate. Reaction R12217. No gene is listed for this step.
(7) From the product of step 4: Glutarate <=> Glutaryl-CoA. Glutarate + Succinyl-CoA <=> Glutaryl-CoA + Succinate (R13035, EC 2.8.3.-). Catalysed by glutaryl-CoA transferase: bbsF_2 (OSB_30760).
(8) Glutaryl-CoA <=> Crotonoyl-CoA. Glutaryl-CoA + Electron-transferring flavoprotein <=> Crotonoyl-CoA + Reduced electron-transferring flavoprotein + CO2 (R02488, EC 1.3.8.6). Catalysed by glutaryl-CoA dehydrogenase: mmgC_2 (OSB_05830), acdA (OSB_20120).
(9) Crotonoyl-CoA <=> (S)-3-Hydroxybutanoyl-CoA. Reaction R03026 (echA8_2, echA8_3, fadJ), as in step 26 of module M00087.
(10) (S)-3-Hydroxybutanoyl-CoA <=> Acetoacetyl-CoA. Reaction R01975 (fadJ, fadB), as in step 27 of module M00087.
(11) Acetoacetyl-CoA <=> Acetyl-CoA. Reaction R00238 (fadA_1, fadA_2, phbA), as in step 1 of module M00373.

[De novo pyrimidine biosynthesis, glutamine (+ PRPP) => UMP (module M00051, partly present)]
(1) L-Glutamine <=> Carbamoyl phosphate. 2 ATP + L-Glutamine + HCO3- + H2O <=> 2 ADP + Orthophosphate + L-Glutamate + Carbamoyl phosphate (R00575, EC 6.3.5.5). Catalysed by carbamoyl-phosphate synthase large subunit: carB (OSB_23720); carbamoyl-phosphate synthase small subunit: carA (OSB_21990).
(2) Carbamoyl phosphate <=> N-Carbamoyl-L-aspartate. Carbamoyl phosphate + L-Aspartate <=> Orthophosphate + N-Carbamoyl-L-aspartate (R01397, EC 2.1.3.2). Catalysed by aspartate carbamoyltransferase catalytic subunit: pyrB (OSB_29060).
(3) N-Carbamoyl-L-aspartate <=> (S)-Dihydroorotate. (S)-Dihydroorotate + H2O <=> N-Carbamoyl-L-aspartate (R01993, EC 3.5.2.3). Catalysed by dihydroorotase: pyrC_1 (OSB_20150), pyrC_2 (OSB_29030).
(4) (S)-Dihydroorotate <=> Orotate. (S)-Dihydroorotate + Quinone <=> Orotate + Hydroquinone (R01868, EC 1.3.5.2). Catalysed by dihydroorotate dehydrogenase: pyrD (OSB_22670).
(5) Orotate + 5-Phospho-alpha-D-ribose 1-diphosphate <=> Orotidine 5'-phosphate. Orotidine 5'-phosphate + Diphosphate <=> Orotate + 5-Phospho-alpha-D-ribose 1-diphosphate (R01870, EC 2.4.2.10). Catalysed by orotate phosphoribosyltransferase: pyrE (OSB_20160).
(6) Orotidine 5'-phosphate <=> UMP. Orotidine 5'-phosphate <=> UMP + CO2 (R00965, EC 4.1.1.23). Catalysed by orotidine-5'-phosphate decarboxylase: pyrF (OSB_29830).

[Pyrimidine deoxyribonucleotide biosynthesis, UDP => dTTP (module M00938, partly present)]
(1) UDP <=> dUDP. Reaction R02018 (nrdZ_1, nrdJ, nrdZ_2), as in step 7 of module M00053.
(2) dUDP <=> dUTP. Reaction R02331 (ndk), as in step 8 of module M00053.
(3) dUTP <=> dUMP. dUTP + H2O <=> dUMP + Diphosphate (R02100, EC 3.6.1.23). Catalysed by dUTP diphosphatase: dut (OSB_05270).
(4) dUMP <=> dTMP. 5,10-Methylenetetrahydrofolate + dUMP + NADPH + H+ <=> Tetrahydrofolate + dTMP + NADP+ (R06613, EC 2.1.1.148). Catalysed by thymidylate synthase (FAD): thyX (OSB_09910).
(5) dTMP <=> dTDP. ATP + dTMP <=> ADP + dTDP (R02094, EC 2.7.4.9). Catalysed by dTMP kinase: tmk_3 (OSB_21800).
(6) dTDP <=> dTTP. ATP + dTDP <=> ADP + dTTP (R02093, EC 2.7.4.6). Catalysed by nucleoside-diphosphate kinase: ndk.

[Ubiquinone biosynthesis, prokaryotes, chorismate (+ polyprenyl-PP) => ubiquinol (module M00117, partly present)]
(1) Chorismate <=> 4-Hydroxybenzoate. Reaction R01302. No gene is listed for this step.
(2) 4-Hydroxybenzoate + all-trans-Polyprenyl diphosphate <=> 4-Hydroxy-3-polyprenylbenzoate. all-trans-Polyprenyl diphosphate + 4-Hydroxybenzoate <=> 4-Hydroxy-3-polyprenylbenzoate + Diphosphate (R05000, EC 2.5.1.39). Catalysed by 4-hydroxybenzoate polyprenyltransferase: ubiA (OSB_28980).
(3) 4-Hydroxy-3-polyprenylbenzoate <=> 2-Polyprenylphenol. Reaction R04985. No gene is listed for this step.
(4) 2-Polyprenylphenol <=> 2-Polyprenyl-6-hydroxyphenol. Reaction R08768. No gene is listed for this step.
(5) 2-Polyprenyl-6-hydroxyphenol <=> 2-Polyprenyl-6-methoxyphenol. 2-Polyprenyl-6-hydroxyphenol + S-Adenosyl-L-methionine <=> 2-Polyprenyl-6-methoxyphenol + S-Adenosyl-L-homocysteine (R08769, EC 2.1.1.222). Catalysed by 2-polyprenyl-6-hydroxyphenyl methylase / 3-demethylubiquinone-9 3-methyltransferase: ubiG (OSB_31750).
(6) 2-Polyprenyl-6-methoxyphenol <=> 2-Methoxy-6-all-trans-polyprenyl-1,4-benzoquinol. 2-Polyprenyl-6-methoxyphenol + Oxygen <=> 2-Methoxy-6-all-trans-polyprenyl-1,4-benzoquinol + H2O (R12658, EC 1.14.13.-). Catalysed by 2-octaprenyl-6-methoxyphenol hydroxylase: ubiI (OSB_22030), ubiF (OSB_30430).
(7) 2-Methoxy-6-all-trans-polyprenyl-1,4-benzoquinol <=> 5-Methoxy-2-methyl-3-(all-trans-polyprenyl)benzene-1,4-diol. S-Adenosyl-L-methionine + 2-Methoxy-6-all-trans-polyprenyl-1,4-benzoquinol <=> S-Adenosyl-L-homocysteine + 5-Methoxy-2-methyl-3-(all-trans-polyprenyl)benzene-1,4-diol (R09737, EC 2.1.1.201). Catalysed by demethylmenaquinone methyltransferase / 2-methoxy-6-polyprenyl-1,4-benzoquinol methylase: ubiE_2 (OSB_33050).
(8) 5-Methoxy-2-methyl-3-(all-trans-polyprenyl)benzene-1,4-diol <=> 3-Demethylubiquinol. Reaction R12067. No gene is listed for this step.
(9) 3-Demethylubiquinol <=> Ubiquinol. S-Adenosyl-L-methionine + 3-Demethylubiquinol <=> S-Adenosyl-L-homocysteine + Ubiquinol (R12657, EC 2.1.1.64). Catalysed by 2-polyprenyl-6-hydroxyphenyl methylase / 3-demethylubiquinone-9 3-methyltransferase: ubiG.

[Pyridoxal phosphate biosynthesis, erythrose-4P => pyridoxal-P (module M00124, partly present)]
(1) D-Erythrose 4-phosphate <=> 4-Phospho-D-erythronate. Reaction R01825. No gene is listed for this step.
(2) 4-Phospho-D-erythronate <=> 2-Oxo-3-hydroxy-4-phosphobutanoate. Reaction R04210. No gene is listed for this step.
(3) 2-Oxo-3-hydroxy-4-phosphobutanoate <=> O-Phospho-4-hydroxy-L-threonine. O-Phospho-4-hydroxy-L-threonine + 2-Oxoglutarate <=> 2-Oxo-3-hydroxy-4-phosphobutanoate + L-Glutamate (R05085, EC 2.6.1.52). Catalysed by phosphoserine aminotransferase: serC.
(4) O-Phospho-4-hydroxy-L-threonine <=> 2-Amino-3-oxo-4-phosphonooxybutyrate. O-Phospho-4-hydroxy-L-threonine + NAD+ <=> 2-Amino-3-oxo-4-phosphonooxybutyrate + NADH + H+ (R05681, EC 1.1.1.262). Catalysed by 4-hydroxythreonine-4-phosphate dehydrogenase: pdxA (OSB_18460).
(5) 2-Amino-3-oxo-4-phosphonooxybutyrate <=> 3-Amino-2-oxopropyl phosphate. 2-Amino-3-oxo-4-phosphonooxybutyrate <=> 3-Amino-2-oxopropyl phosphate + CO2 (R07406, EC 1.1.1.262). Catalysed by 4-hydroxythreonine-4-phosphate dehydrogenase: pdxA.
(6) 3-Amino-2-oxopropyl phosphate <=> Pyridoxine phosphate. 3-Amino-2-oxopropyl phosphate + 1-Deoxy-D-xylulose 5-phosphate <=> Pyridoxine phosphate + Orthophosphate + 2 H2O (R05838, EC 2.6.99.2). Catalysed by pyridoxine 5-phosphate synthase: pdxJ (OSB_02090).
(7) Pyridoxine phosphate <=> Pyridoxal phosphate. Pyridoxine phosphate + Oxygen <=> Hydrogen peroxide + Pyridoxal phosphate (R00278, EC 1.4.3.5). Catalysed by pyridoxamine 5'-phosphate oxidase: pdxH (OSB_16460).

[Betaine degradation, bacteria, betaine => pyruvate (module M00975, partly present)]
(1) Betaine <=> N,N-Dimethylglycine. Reaction R13016. No gene is listed for this step.
(2) N,N-Dimethylglycine <=> Sarcosine. N,N-Dimethylglycine + Tetrahydrofolate + Electron-transferring flavoprotein <=> Sarcosine + 5,10-Methylenetetrahydrofolate + Reduced electron-transferring flavoprotein (R01565, EC 1.5.8.4). Catalysed by dimethylglycine dehydrogenase: mlr_1 (OSB_05340), mlr_2 (OSB_15100), mlr_3 (OSB_15120), mlr_5 (OSB_26970), mlr_7 (OSB_30270).
(3) Sarcosine <=> Glycine. Sarcosine + H2O + Oxygen <=> Glycine + Formaldehyde + Hydrogen peroxide (R00610, EC 1.5.3.1). Catalysed by sarcosine oxidase, subunit alpha: gcvT_1 (OSB_12670); sarcosine oxidase, subunit beta: soxB_1 (OSB_12630); sarcosine oxidase, subunit delta: OSB_12660; sarcosine oxidase, subunit gamma: OSB_12680. Alternatively: Sarcosine + Tetrahydrofolate + Oxygen <=> Glycine + 5,10-Methylenetetrahydrofolate + Hydrogen peroxide (R12967, EC 1.5.3.24). Catalysed by sarcosine oxidase, subunit alpha: gcvT_1; sarcosine oxidase, subunit beta: soxB_1; sarcosine oxidase, subunit delta: OSB_12660; sarcosine oxidase, subunit gamma: OSB_12680.
(4) Glycine <=> L-Serine. Reaction R00945 (glyA1, OSB_33080), as in step 1 of module M00140.
(5) L-Serine <=> Pyruvate. L-Serine <=> Pyruvate + Ammonia (R00220, EC 4.3.1.17, 4.3.1.19). Catalysed by L-serine dehydratase: tdcG (OSB_10370); threonine dehydratase: psdht_1 (OSB_00680), tdcB_1 (OSB_02990), tdcB_2 (OSB_24760).

[Phenylalanine biosynthesis, chorismate => phenylpyruvate => phenylalanine (module M00024, partly present)]
(1) Chorismate <=> Prephenate (R01715, EC 5.4.99.5). Catalysed by chorismate mutase: OSB_27710.
(2) Prephenate <=> Phenylpyruvate. Prephenate <=> Phenylpyruvate + H2O + CO2 (R01373, EC 4.2.1.51, 4.2.1.91). Catalysed by cyclohexadienyl dehydratase: pheC (OSB_26110); prephenate dehydratase: pheA (OSB_28320).
